One subsystem of EMBL GEMs Faecalibacterium prausnitzii A2 165, a genome-scale metabolic model of Faecalibacterium prausnitzii A2 165: 5 reactions and 5 genes.
The model file names no subsystems; reactions are grouped by the subsystem or pathway that their identifiers have in BiGG, VMH, KEGG or MetaCyc, so a group may be only a fragment of its pathway.

- Cys-Gly + H2O => L-Cysteine + Glycine in the cytosol. Alanyl aminopeptidase (cys-gly) (EC 3.4.13.18), encoded by WP_005934521.1.
- L-Cysteine => L-Alanine + Sulfur in the cytosol. Cysteine desulfurase, encoded by WP_005934521.1.
- ATP + GTP + H2O + Sulfate => Adenosine 5'-phosphosulfate + GDP + Phosphate + Diphosphate in the cytosol. Sulfate adenyltransferase (EC 2.7.7.4), encoded by WP_005930548.1.
- Acetyl-CoA + L-Serine <=> O-Acetyl-L-serine + CoA in the cytosol. Serine O-acetyltransferase (EC 2.3.1.30), encoded by WP_005929282.1.
- O-Acetyl-L-serine + Hydrogen sulfide => Acetate + L-Cysteine + H+ in the cytosol. Cysteine synthase (EC 2.5.1.65), encoded by WP_005934933.1 or WP_005936447.1.

Subsystem: Cysteine Metabolism